One subsystem of gapseq_com (YunliEricHsieh/IMIC), a genome-scale metabolic model of an organism or community that the file does not name: 5 reactions and 7 genes.
The model file names no subsystems; reactions are grouped by the subsystem or pathway that their identifiers have in BiGG, VMH, KEGG or MetaCyc, so a group may be only a fragment of its pathway.

1. acyl-CoA oxidase
   H+-c0 + strcoa-c0 + O2-c0 => (2E)-Octadecenoyl-CoA-c0 + H2O2-c0  (c 8)
   Genes: HLX50_03260 or HLX50_14990 or HLX50_20295 or HLX50_22670

2. acyl-CoA oxidase
   Palmitoyl-CoA-c0 + O2-c0 => (2E)-Hexadecenoyl-CoA-c0 + H2O2-c0  (c 8)
   Genes: HLX50_03260 or HLX50_14990 or HLX50_20295 or HLX50_22670

3. acyl-CoA oxidase
   Myristoyl-CoA-c0 + O2-c0 => (2E)-Tetradecenoyl-CoA-c0 + H2O2-c0  (c 8)
   Genes: HLX50_03260 or HLX50_14990 or HLX50_20295 or HLX50_22670

4. acyl-CoA oxidase
   Lauroyl-CoA-c0 + O2-c0 => (2E)-Dodecenoyl-CoA-c0 + H2O2-c0  (c 8)
   Genes: HLX50_22775 and HLX50_22770

5. acyl-CoA oxidase
   Decanoyl-CoA-c0 + O2-c0 => (2E)-Decenoyl-CoA-c0 + H2O2-c0  (c 8)
   Genes: HLX50_23000

Genes: HLX50_03260, HLX50_14990, HLX50_20295, HLX50_22670, HLX50_22775, HLX50_22770, HLX50_23000

Subsystem: oleate beta-oxidation (isomerase-dependent, yeast)